One subsystem of YT_bin_42_pep (JianfengLiu1/Biohydrogen_GEMs_iMeta), a genome-scale metabolic model of an organism or community that the file does not name: 3 reactions and 2 genes.
The model file names no subsystems; reactions are grouped by the subsystem or pathway that their identifiers have in BiGG, VMH, KEGG or MetaCyc, so a group may be only a fragment of its pathway.

1. Glycerate kinase, EC 2.7.1.31
   ATP + (R)-Glycerate -> 3-Phospho-D-glycerate + ADP + H+  (cytosol)
   Genes: YT_bin_42_GM001401

2. Glycolate dehydrogenase (NAD), EC 1.1.1.26, 1.1.1.29, 1.1.1.79
   Glyoxylate + H+ + Nicotinamide adenine dinucleotide - reduced -> Glycolate + Nicotinamide adenine dinucleotide  (cytosol)
   Genes: YT_bin_42_GM000459

3. Glycolate dehydrogenase (NADP), EC 1.1.1.79
   Glyoxylate + H+ + Nicotinamide adenine dinucleotide phosphate - reduced -> Glycolate + Nicotinamide adenine dinucleotide phosphate  (cytosol)
   Genes: YT_bin_42_GM000459

Subsystem: Glyoxylate Metabolism